EMBL GEMs Eikenella corrodens ATCC 23834: Vitamins and Cofactor Biosynthesis
Organism: Eikenella corrodens ATCC 23834
3 reactions and 3 genes.
The model file names no subsystems; reactions are grouped by the subsystem or pathway that their identifiers have in BiGG, VMH, KEGG or MetaCyc, so a group may be only a fragment of its pathway.

1. Phosphopantothenate-cysteine ligase (PPNCL), EC 6.3.2.5
   D-4'-Phosphopantothenate + CTP + L-Cysteine => N-((R)-4-Phosphopantothenoyl)-L-cysteine + CDP + H+ + Phosphate  (cytosol)
   Genes: coaBC [WP_003823505_1]

2. Oxygen Independent coproporphyrinogen-III oxidase (CPPPGOAN2)
   2 S-Adenosyl-L-methionine + Coproporphyrinogen III + 2 NADPH + 2 Ferredoxin (oxidized form 4:2) => 2 CO2 + 2 5'-Deoxyadenosine + 2 H+ + 2 L-Methionine + 2 NADP+ + Protoporphyrinogen IX + 2 Ferredoxin (reduced form 4:2)  (cytosol)
   Genes: hutW [WP_003823284_1]

3. 2C-methyl-D-erythritol 2,4 cyclodiphosphate dehydratase (MECDPDH4)
   2-C-methyl-D-erythritol 2,4-cyclodiphosphate + H+ + Ferredoxin (reduced form 4:2) => 1-hydroxy-2-methyl-2-(E)-butenyl 4-diphosphate + H2O + Ferredoxin (oxidized form 4:2)  (cytosol)
   Genes: ispG [WP_003823682_1]